Tryptophan metabolism in Lactobacillus gasseri
Subsystem of Lactobacillus gasseri strain AL3 (Tjmoutinho/Lactobacillus), a genome-scale metabolic model of Lactobacillus gasseri. It holds 5 reactions and 2 genes.
The model file names no subsystems; reactions are grouped by the subsystem or pathway that their identifiers have in BiGG, VMH, KEGG or MetaCyc, so a group may be only a fragment of its pathway.

1. 5-Hydroxykynurenamine decarboxy-lyase, EC 4.1.1.28
   CO2 + 5-Hydroxykynurenamine <-> H+ + 5-Hydroxykynurenine  (cytosol)
   Genes: 1596__SBML_DOT3SBML_DOT__peg_._718

2. L-Tryptophan decarboxy-lyase, EC 4.1.1.105, 4.1.1.28
   L-Tryptophan + H+ -> CO2 + Tryptamine  (cytosol)
   Genes: 1596__SBML_DOT3SBML_DOT__peg_._718

3. rxn03366, EC 1.2.1.-
   H2O + NADP + 5-(2'-Formylethyl)-4,6-dihydroxypicolinate <-> NADPH + 2 H+ + 5-(2'-Carboxyethyl)-4,6-dihydroxypicolinate  (cytosol)
   Genes: 1596__SBML_DOT3SBML_DOT__peg_._704

4. rxn03365, EC 1.2.1.-
   H2O + NAD + 5-(2'-Formylethyl)-4,6-dihydroxypicolinate <-> NADH + 2 H+ + 5-(2'-Carboxyethyl)-4,6-dihydroxypicolinate  (cytosol)
   Genes: 1596__SBML_DOT3SBML_DOT__peg_._704

5. 5-Hydroxy-L-tryptophan decarboxy-lyase, EC 4.1.1.28
   H+ + 5-Hydroxy-L-tryptophan <-> CO2 + Serotonin  (cytosol)
   Genes: 1596__SBML_DOT3SBML_DOT__peg_._718

Genes: 1596__SBML_DOT3SBML_DOT__peg_._718, 1596__SBML_DOT3SBML_DOT__peg_._704